One subsystem of Leptolyngbya_sp.O-77 (paromita98/RECONSTRUCTION-OF-GENOME-SCALE-METABOLIC-MODEL), a genome-scale metabolic model of an organism or community that the file does not name: 15 reactions and 1 gene.

reaction | equation | compartment | EC | gene rule | PMID
cellobiose glucohydrolase | H2O + CELB → 2 beta-D-Glucose | cytosol | 3.2.1.21 | NZ_AP017367_1_1322007_1323359 | -
cellobiose glucohydrolase | H2O + CELB → 2 D-Glucose | cytosol | 3.2.1.21 | NZ_AP017367_1_1322007_1323359 | -
beta-glucosidase (methyl-alpha-D-glucoside) | H2O + alpha-Methyl-D-glucoside ⇌ D-Glucose + Methanol | cytosol | 3.2.1.21 | NZ_AP017367_1_1322007_1323359 | -
beta-glucosidase | H2O + beta-Methylglucoside ⇌ D-Glucose + Methanol | cytosol | 3.2.1.21 | NZ_AP017367_1_1322007_1323359 | -
beta-D-Glucosyl-2-coumarinate glucohydrolase | H2O + beta-D-Glucosyl-2-coumarinate → D-Glucose + 2-Coumarinate | cytosol | 3.2.1.21 | NZ_AP017367_1_1322007_1323359 | -
D-Glucoside glucohydrolase | H2O + D-Glucoside → D-Glucose + ROH | cytosol | 3.2.1.21 | NZ_AP017367_1_1322007_1323359 | -
Cyanoglycoside glucohydrolase | H2O + Cyanoglycoside → D-Glucose + Cyanohydrin | cytosol | 3.2.1.21 | NZ_AP017367_1_1322007_1323359 | -
cellobiose glucohydrolase | H2O + beta-Cellobiose → 2 beta-D-Glucose | cytosol | 3.2.1.21 | NZ_AP017367_1_1322007_1323359 | -
cellobiose glucohydrolase | H2O + alpha-Cellobiose → 2 ALPHA-D-GLUCOSE | cytosol | 3.2.1.21 | NZ_AP017367_1_1322007_1323359 | -
Cyanoglycoside glucohydrolase | H2O + Cyanoglycoside → beta-D-Glucose + Cyanohydrin | cytosol | 3.2.1.21 | NZ_AP017367_1_1322007_1323359 | -
Cyanoglycoside glucohydrolase | H2O + Cyanoglycoside → Cyanohydrin + ALPHA-D-GLUCOSE | cytosol | 3.2.1.21 | NZ_AP017367_1_1322007_1323359 | -
beta-D-Glucosyl-2-coumarinate glucohydrolase | H2O + beta-D-Glucosyl-2-coumarinate → beta-D-Glucose + 2-Coumarinate | cytosol | 3.2.1.21 | NZ_AP017367_1_1322007_1323359 | -
beta-D-Glucosyl-2-coumarinate glucohydrolase | H2O + beta-D-Glucosyl-2-coumarinate → 2-Coumarinate + ALPHA-D-GLUCOSE | cytosol | 3.2.1.21 | NZ_AP017367_1_1322007_1323359 | -
1,4-beta-D-Glucan glucohydrolase | H2O + Cellulose → beta-D-Glucose | cytosol | 3.2.1.21 | NZ_AP017367_1_1322007_1323359 | -
Extracellular cellulose degradation | 499 H2O + Cellulose-e0 → 500 D-Glucose | extracellular space | 3.2.1.21 | NZ_AP017367_1_1322007_1323359 | -

Subsystem: alpha-tomatine degradation